# Phospholipid Biosynthesis CL(10:0/10:0/10:0/10:0) (SMP0554633)

Organism: Acetomicrobium hydrogeniformans
Category: Metabolite Pathway / Metabolic
Propagated by homology from SMP0001758

## Summary
Phospholipids are membrane components in E. coli. The major phospholipids of E. coli are phosphatidylethanolamine, phosphatidylglycerol, and cardiolipin. All phospholipids contain sn-glycerol-3-phosphate esterified with fatty acids at the sn-1 and sn-2 positions. The reaction starts from a glycerone phosphate (dihydroxyacetone phosphate) produced in glycolysis. The glycerone phosphate is transformed into an sn-glycerol 3-phosphate (glycerol 3 phosphate) by NADPH-driven glycerol-3-phosphate dehydrogenase. sn-Glycerol 3-phosphate is transformed to a 1-acyl-sn-glycerol 3-phosphate (lysophosphatidic acid). This can be achieved by an sn-glycerol-3-phosphate acyltransferase that interacts either with a long-chain acyl-CoA or with an acyl-[acp]. The 1-acyl-sn-glycerol 3-phosphate is transformed into a 1,2-diacyl-sn-glycerol 3-phosphate (phosphatidic acid) through a 1-acylglycerol-3-phosphate O-acyltransferase. This compound is then converted into a CPD-diacylglycerol through a CTP phosphatidate cytididyltransferase. CPD-diacylglycerol can be transformed either into an L-1-phosphatidylserine or an L-1-phosphatidylglycerol-phosphate through a phosphatidylserine synthase or a phosphatidylglycerophosphate synthase, respectively. The L-1-phosphatidylserine transforms into L-1-phosphatidylethanolamine through a phosphatidylserine decarboxylase. On the other hand, L-1-phosphatidylglycerol-phosphate gets transformed into an L-1-phosphatidyl-glycerol through a phosphatidylglycerophosphatase. These 2 products combine to produce a cardiolipin and an ethanolamine. The L-1 phosphatidyl-glycerol can also interact with cardiolipin synthase resulting in a glycerol and a cardiolipin.